NAD metabolism in Staphylococcus epidermidis NIH051668
Subsystem of AGORA2 Staphylococcus epidermidis NIH051668, a genome-scale metabolic model of Staphylococcus epidermidis NIH051668, version 2.01. It holds 12 reactions and 11 genes.

reaction | equation | compartment | EC | gene rule | PMID
NADK: NAD Kinase | ATP + Nicotinamide adenine dinucleotide -> ADP + proton + Nicotinamide adenine dinucleotide phosphate | cytosol | 2.7.1.23 | HMPREF1386_RS10705 | -
NADK2: NAD kinase (dTTP) | dTTP + Nicotinamide adenine dinucleotide -> dTDP + proton + Nicotinamide adenine dinucleotide phosphate | cytosol | 2.7.1.23 | HMPREF1386_RS10705 | -
NMNAT: nicotinamide-nucleotide adenylyltransferase | ATP + proton + NMN -> Nicotinamide adenine dinucleotide + Diphosphate | cytosol | 2.7.7.1, 2.7.7.18 | HMPREF1386_RS07760 | -
NMNPH: NMN phosphatase | ADP + proton + NMN -> ATP + N-Ribosylnicotinamide | cytosol | 3.1.3.2 | HMPREF1386_RS09530 | -
PNP: Purine-Nucleoside Phosphorylase | hydrogenphosphate + N-Ribosylnicotinamide <-> proton + Nicotinamide + alpha-D-Ribose 1-phosphate | cytosol | 2.4.2.-, 2.4.2.1 | HMPREF1386_RS00595 or WP_002440540.1 | -
NNAM: nicotinamidase | Water + Nicotinamide -> Nicotinate + Ammonium | cytosol | 3.5.1.19 | HMPREF1386_RS01930 | -
NAPRT: NAPRTase | proton + Nicotinate + 5-Phospho-alpha-D-ribose 1-diphosphate -> Nicotinate D-ribonucleotide + Diphosphate | cytosol | 2.4.2.11 | EQW00_RS04735 [WP_001830368.1] or HMPREF1386_RS01950 | -
NNATr: Nicotinate-Nucleotide Adenylyltransferase | ATP + proton + Nicotinate D-ribonucleotide -> Deamino-NAD+ + Diphosphate | cytosol | 2.7.7.1, 2.7.7.18 | 1155131.3.1013_4.peg | -
NADS1: NAD synthase (nh3) | ATP + Deamino-NAD+ + Ammonium -> AMP + proton + Nicotinamide adenine dinucleotide + Diphosphate | cytosol | 6.3.1.5, 6.3.5.1 | 1155131.3.2199.peg | -
NADS2: NAD Synthase (Glutamine-Hydrolysing) | ATP + Deamino-NAD+ + L-glutamine + Water -> AMP + L-glutamate + proton + Nicotinamide adenine dinucleotide + Diphosphate | cytosol | 6.3.5.1 | purS [WP_001831728.1] | -
NNDMBRT: Nicotinate-nucleotide dimethylbenzimidazole phosphoribosyltransferase | 5,6-Dimethylbenzimidazole + Nicotinate D-ribonucleotide -> N1-(5-Phospho-alpha-D-ribosyl)-5,6-dimethylbenzimidazole + proton + Nicotinate | cytosol | 2.4.2.21 | - | -
NP1_r: nucleotide phosphatase | proton + Nicotinate + alpha-D-Ribose 1-phosphate <-> Nicotinate D-ribonucleoside + hydrogenphosphate | cytosol | 2.4.2.1 | HMPREF1386_RS00595 or WP_002440540.1 | -

Genes: HMPREF1386_RS10705, 1155131.3.2199.peg, purS, EQW00_RS04735, HMPREF1386_RS01950, HMPREF1386_RS07760, HMPREF1386_RS09530, HMPREF1386_RS01930, 1155131.3.1013_4.peg, HMPREF1386_RS00595, WP_002440540.1